Membrane Lipid Metabolism in an organism or community that the file does not name
Subsystem of JX_bin_15_pep (JianfengLiu1/Biohydrogen_GEMs_iMeta), a genome-scale metabolic model of an organism or community that the file does not name. It holds 13 reactions and 9 genes.
The model file names no subsystems; reactions are grouped by the subsystem or pathway that their identifiers have in BiGG, VMH, KEGG or MetaCyc, so a group may be only a fragment of its pathway.

1. Acetyl-CoA C-acetyltransferase, EC 2.3.1.9
   2 Acetyl-CoA ⇌ Acetoacetyl-CoA + CoA  (cytosol)
   Genes: JX_bin_15_GM000098 or JX_bin_15_GM000692

2. Acetyl-CoA C-acyltransferase (hexanoyl-CoA) (r), EC 2.3.1.9
   Acetyl-CoA + Hexanoyl-CoA (n-C6:0CoA) ⇌ 3-Oxooctanoyl-CoA + CoA  (cytosol)
   Genes: JX_bin_15_GM000098

3. Acetyl-CoA C-acyltransferase (octanoyl-CoA) (r), EC 2.3.1.16, 2.3.1.9
   Acetyl-CoA + Octanoyl-CoA (n-C8:0CoA) ⇌ 3-Oxodecanoyl-CoA + CoA  (cytosol)
   Genes: JX_bin_15_GM000098

4. Acetyl-CoA C-acyltransferase (decanoyl-CoA) (r), EC 2.3.1.9
   Acetyl-CoA + Decanoyl-CoA (n-C10:0CoA) ⇌ 3-Oxododecanoyl-CoA + CoA  (cytosol)
   Genes: JX_bin_15_GM000098

5. Acetyl-CoA C-acyltransferase (dodecanoyl-CoA) (r), EC 2.3.1.16, 2.3.1.9
   Acetyl-CoA + Dodecanoyl-CoA (n-C12:0CoA) ⇌ 3-Oxotetradecanoyl-CoA + CoA  (cytosol)
   Genes: JX_bin_15_GM000098

6. Acetyl-CoA C-acyltransferase (tetradecanoyl-CoA) (r), EC 2.3.1.155, 2.3.1.16, 2.3.1.9
   Acetyl-CoA + Tetradecanoyl-CoA (n-C14:0CoA) ⇌ 3-Oxohexadecanoyl-CoA + CoA  (cytosol)
   Genes: JX_bin_15_GM000098

7. Acetyl-CoA carboxylase, EC 6.4.1.2
   Acetyl-CoA + ATP + Bicarbonate → ADP + H+ + Malonyl CoA + Phosphate  (cytosol)
   Genes: JX_bin_15_GM000392 or JX_bin_15_GM000420

8. Acyl-CoA dehydrogenase (butanoyl-CoA)
   Crotonoyl-CoA + FADH2 → Butanoyl-CoA + FAD  (cytosol)
   Genes: JX_bin_15_GM000782 or JX_bin_15_GM000783 or JX_bin_15_GM001126

9. Acetyl-CoA C-acyltransferase (butanoyl-CoA) (r), EC 2.3.1.16, 2.3.1.9
   Acetyl-CoA + Butanoyl-CoA ⇌ 3-Oxohexanoyl-CoA + CoA  (cytosol)
   Genes: JX_bin_15_GM000098

10. Acetyl-CoA:oxalate CoA-transferase
   Acetyl-CoA + Oxalate ⇌ Acetate + Oxalyl-CoA  (cytosol)
   Genes: JX_bin_15_GM000931

11. 3-hydroxyacyl-CoA dehydratase (3-hydroxyhexadecanoyl-CoA), EC 4.2.1.17, 4.2.1.74
   (S)-3-Hydroxyhexadecanoyl-CoA ⇌ H2O + Trans-Hexadec-2-enoyl-CoA  (cytosol)

12. 3-hydroxyacyl-CoA dehydrogenase (acetoacetyl-CoA), EC 1.1.1.35
   (S)-3-Hydroxybutanoyl-CoA + NAD+ → Acetoacetyl-CoA + H+ + NADH  (cytosol)
   Genes: JX_bin_15_GM001129

13. 3-hydroxyacyl-CoA dehydrogenase (3-oxohexadecanoyl-CoA), EC 1.1.1.211, 1.1.1.35
   (S)-3-Hydroxyhexadecanoyl-CoA + NAD+ → 3-Oxohexadecanoyl-CoA + H+ + NADH  (cytosol)